A KEGG organism pathway
Organism: Shewanella glacialimarina (Prokaryotes > Bacteria > other Gammaproteobacteria > Shewanella)
The steps and any description are KEGG's general ones. This genome's genes are matched to them by orthology.
Only part of this genome's gene assignments is listed here.

[Reactions]
  Acetaldehyde => Acetyl-CoA. Acetaldehyde + CoA + NAD+ <=> Acetyl-CoA + NADH + H+ (R00228, EC 1.2.1.10). Catalysed by acetaldehyde dehydrogenase / alcohol dehydrogenase: adhE (FJ709_07425).
  Phenol => 4-Hydroxybenzoate. 4-Hydroxybenzoate <=> Phenol + CO2 (R01238, EC 4.1.1.61). Catalysed by flavin prenyltransferase: FJ709_03545.
  1-Hydroxymethylnaphthalene => 1-Naphthaldehyde. 1-Hydroxymethylnaphthalene + NAD+ <=> 1-Naphthaldehyde + NADH + H+ (R06917, EC 1.1.1.1). Catalysed by S-(hydroxymethyl)glutathione dehydrogenase / alcohol dehydrogenase: FJ709_19495; acetaldehyde dehydrogenase / alcohol dehydrogenase: adhE; alcohol dehydrogenase: yiaY (FJ709_12825).
  (2-Naphthyl)methanol => 2-Naphthaldehyde. (2-Naphthyl)methanol + NAD+ <=> 2-Naphthaldehyde + NADH + H+ (R06927, EC 1.1.1.1). Catalysed by S-(hydroxymethyl)glutathione dehydrogenase / alcohol dehydrogenase: FJ709_19495; acetaldehyde dehydrogenase / alcohol dehydrogenase: adhE; alcohol dehydrogenase: yiaY.

Name of this pathway: Degradation of aromatic compounds - Shewanella glacialimarina
KEGG pathway sgla01220
Class: Pathway map
